# Sulfur metabolism - Sphingomonas sp. CL5.1
KEGG pathway spcl00920
Organism: Sphingomonas sp. CL5.1 (Prokaryotes > Bacteria > Alphaproteobacteria > Sphingomonas)
Derived from the reference map by orthology, which does not show that the pathway is active here.
Class: Metabolism > Energy metabolism

[Cysteine biosynthesis, serine => cysteine (module M00021, complete in this genome)]
1) L-Serine => O-Acetyl-L-serine. L-Serine + Acetyl-CoA <=> O-Acetyl-L-serine + CoA (R00586, EC 2.3.1.30). Catalysed by serine O-acetyltransferase: F9288_07120, F9288_11375.
2) O-Acetyl-L-serine + Hydrogen sulfide => L-Cysteine. O-Acetyl-L-serine + Hydrogen sulfide <=> L-Cysteine + Acetate (R00897, EC 2.5.1.47). Catalysed by cysteine synthase: cysK (F9288_14350), F9288_21080.

[Assimilatory sulfate reduction, sulfate => H2S (module M00176, partly present)]
1) Sulfate <=> Adenylyl sulfate. ATP + Sulfate <=> Diphosphate + Adenylyl sulfate (R00529, EC 2.7.7.4). Catalysed by bifunctional enzyme CysN/CysC: cysN (F9288_07015); sulfate adenylyltransferase subunit 2: cysD (F9288_07010).
2) Adenylyl sulfate => 3'-Phosphoadenylyl sulfate. ATP + Adenylyl sulfate <=> ADP + 3'-Phosphoadenylyl sulfate (R00509, EC 2.7.1.25). Catalysed by bifunctional enzyme CysN/CysC: cysN.
3) 3'-Phosphoadenylyl sulfate => Sulfite. Thioredoxin + 3'-Phosphoadenylyl sulfate <=> Thioredoxin disulfide + Sulfite + Adenosine 3',5'-bisphosphate (R02021, EC 1.8.4.8). Catalysed by phosphoadenosine phosphosulfate reductase: F9288_08180.
4) Sulfite <=> Hydrogen sulfide. Hydrogen sulfide + 3 NADP+ + 3 H2O <=> Sulfite + 3 NADPH + 3 H+ (R00858, EC 1.8.1.2). Catalysed by sulfite reductase (NADPH) hemoprotein beta-component: F9288_08190.

[Dimethylsulfoniopropionate (DMSP) degradation, demethylation pathway, DMSP => methanethiol (module M00990, partly present)]
1) S,S-Dimethyl-beta-propiothetin => 3-(Methylthio)propanoate. Reaction R10333. No gene is listed for this step.
2) 3-(Methylthio)propanoate => 3-(Methylthio)propanoyl-CoA. ATP + 3-(Methylthio)propanoate + CoA <=> AMP + Diphosphate + 3-(Methylthio)propanoyl-CoA (R10820, EC 6.2.1.44). Catalysed by 3-(methylthio)propionyl---CoA ligase: F9288_02635, F9288_12600, F9288_16675.
3) 3-(Methylthio)propanoyl-CoA => 3-(Methylthio)acryloyl-CoA. 3-(Methylthio)propanoyl-CoA + Acceptor <=> 3-(Methylthio)acryloyl-CoA + Reduced acceptor (R11130, EC 1.3.99.41). Catalysed by 3-(methylsulfanyl)propanoyl-CoA dehydrogenase: F9288_02605, F9288_10405.
4) 3-(Methylthio)acryloyl-CoA => Methanethiol + Acetaldehyde. Reaction R10936. No gene is listed for this step.

[Further reactions]
  3'-Phosphoadenylyl sulfate => Adenylyl sulfate. 3'-Phosphoadenylyl sulfate + H2O <=> Adenylyl sulfate + Orthophosphate (R00508, EC 3.1.3.7). Catalysed by 3'(2'), 5'-bisphosphate nucleotidase: cysQ (F9288_17425).
  O-Succinyl-L-homoserine + Hydrogen sulfide => Succinate + L-Homocysteine. O-Succinyl-L-homoserine + Hydrogen sulfide <=> L-Homocysteine + Succinate (R01288, EC 2.5.1.-). Catalysed by O-succinylhomoserine sulfhydrylase: F9288_17585.
  Hydrogen sulfide => Polysulfide. n Hydrogen sulfide + n Quinone <=> Polysulfide + n Hydroquinone (R10152, EC 1.8.5.4). Catalysed by sulfide:quinone oxidoreductase: F9288_09500.
  Thiosulfate => Sulfite. Thiosulfate + Cyanide ion <=> Sulfite + Thiocyanate (R01931, EC 2.8.1.1). Catalysed by thiosulfate/3-mercaptopyruvate sulfurtransferase: F9288_15130.
  L-Homoserine => O-Succinyl-L-homoserine. Succinyl-CoA + L-Homoserine <=> CoA + O-Succinyl-L-homoserine (R01777, EC 2.3.1.46). Catalysed by homoserine O-acetyltransferase/O-succinyltransferase: F9288_04695, F9288_05355.
  Alkanesulfonate => Sulfite. Alkanesulfonate + Reduced FMN + Oxygen <=> Aldehyde + FMN + Sulfite + H2O (R07210, EC 1.14.14.5). Catalysed by FMN reductase: F9288_05815, F9288_18615.
  Methanesulfonic acid => Sulfite. Methanesulfonic acid + Reduced FMN + Oxygen <=> FMN + Sulfite + H2O + Formaldehyde (R10206, EC 1.14.14.34, 1.14.14.5). Catalysed by FMN reductase: F9288_05815, F9288_18615.

[Modules complete in this genome]
  Cysteine biosynthesis, serine => cysteine (M00021)
